2702.459 (emmamglass/bacterialvaginosis_interactions): Lysine biosynthesis
Organism: Gardnerella vaginalis
4 reactions and 6 genes.
The model file names no subsystems; reactions are grouped by the subsystem or pathway that their identifiers have in BiGG, VMH, KEGG or MetaCyc, so a group may be only a fragment of its pathway.
The model names genes by KEGG entries, such as sgo:SGO_0459. These are probably homologs, not this organism's own genes.

- N-Succinyl-L-2,6-diaminopimelate + H2O <-> LL-2,6-Diaminopimelate + Succinate in the cytosol. N-Succinyl-LL-2,6-diaminoheptanedioate amidohydrolase (EC 3.5.1.18), encoded by sgo:SGO_0459.
- meso-2,6-Diaminopimelate + UDP-N-acetylmuramoyl-L-alanyl-D-glutamate + ATP -> UDP-N-acetylmuramoyl-L-alanyl-D-gamma-glutamyl-meso-2-6-diaminopimelate + ADP + Phosphate + H+ in the cytosol. Udp-N-Acetylmuramoyl-L-Alanyl-D-Glutamate:(L)-Meso-2,6-Diaminoheptanedioate Gamma-Ligase (Adp-Forming) (EC 6.3.2.13), encoded by tbw:NCTC13354_00293 or blo:BL1356.
- ATP + Ala-Ala + UDP-N-acetylmuramoyl-L-alanyl-D-gamma-glutamyl-meso-2-6-diaminopimelate <-> ADP + Phosphate + H+ + UDP-N-acetylmuramoyl-L-alanyl-D-glutamyl-6-carboxy-L-lysyl-D-alanyl- D-alanine in the cytosol. UDP-N-acetylmuramoyl-L-alanyl-D-glutamyl-meso-2,6-diaminopimeloyl-D-alanyl-D-alanine synthetase (EC 6.3.2.10, 6.3.2.15), encoded by slac:SKTS_14590 or gvh:HMPREF9231_1087.
- N-acetyl-LL-2,6-diaminopimelate + 2-Oxoglutarate <-> L-2-Acetamido-6-oxopimelate + L-Glutamate in the cytosol. Acetyl-L,L-diaminopimelate aminotransferase (EC 2.6.1.-), encoded by tum:CBW65_11470.